Model Exported from COBRA Toolbox (emilpaulitz/PCM): MetaCyc:5-aminoimidazole ribonucleotide biosynthesis I
Organism: an organism or community that the file does not name
9 reactions and 6 genes.

1. FGAM_L-glutamate amido-ligase (FGAMAL_h), EC 6.3.5.3
   H2O, water + Adenosine 5-triphosphate + Glutamine + 5-phosphoribosyl-formylglycinamide => Adenosine 5-diphosphate + Orthophosphate + Glutamate + H+, proton + 5-phosphoribosyl-N-formyl glycineamidine  (chloroplast)
   Genes: ATTul_0_1G66800

2. 5-phosphoribosylamine:diphosphate phospho-alpha-D-ribosyltransferase (glutamate-amidating) (R01072_EXP_1), EC 2.4.2.14
   Diphosphate, Pyrophosphate + Glutamate + 5-phospho-beta-D-ribosylaminium => H2O, water + Glutamine + 5-Phosphoribosyl 1-pyrophosphate  (chloroplast)
   Genes: ATTul_0_2G16840

3. 5-phosphoribosylamine:diphosphate phospho-alpha-D-ribosyltransferase (glutamate-amidating) (reversible) (R01072_REV_EXP_1), EC 2.4.2.14
   H2O, water + Glutamine + 5-Phosphoribosyl 1-pyrophosphate => Diphosphate, Pyrophosphate + Glutamate + 5-phospho-beta-D-ribosylaminium  (chloroplast)
   Genes: ATTul_0_2G16840

4. 5-phosphoribosylamine:diphosphate phospho-alpha-D-ribosyltransferase (glutamate-amidating) (R01072_EXP_2), EC 2.4.2.14
   Diphosphate, Pyrophosphate + Glutamate + 5-phospho-beta-D-ribosylaminium => H2O, water + Glutamine + 5-Phosphoribosyl 1-pyrophosphate  (chloroplast)
   Genes: ATTul_0_4G42350

5. 5-phosphoribosylamine:diphosphate phospho-alpha-D-ribosyltransferase (glutamate-amidating) (reversible) (R01072_REV_EXP_2), EC 2.4.2.14
   H2O, water + Glutamine + 5-Phosphoribosyl 1-pyrophosphate => Diphosphate, Pyrophosphate + Glutamate + 5-phospho-beta-D-ribosylaminium  (chloroplast)
   Genes: ATTul_0_4G42350

6. 5-phosphoribosylamine:diphosphate phospho-alpha-D-ribosyltransferase (glutamate-amidating) (R01072_EXP_3), EC 2.4.2.14
   Diphosphate, Pyrophosphate + Glutamate + 5-phospho-beta-D-ribosylaminium => H2O, water + Glutamine + 5-Phosphoribosyl 1-pyrophosphate  (chloroplast)
   Genes: ATTul_0_4G46350

7. 5-phosphoribosylamine:diphosphate phospho-alpha-D-ribosyltransferase (glutamate-amidating) (reversible) (R01072_REV_EXP_3), EC 2.4.2.14
   H2O, water + Glutamine + 5-Phosphoribosyl 1-pyrophosphate => Diphosphate, Pyrophosphate + Glutamate + 5-phospho-beta-D-ribosylaminium  (chloroplast)
   Genes: ATTul_0_4G46350

8. PRAM_GAR lygase (PRAGL_h), EC 6.3.4.13
   Adenosine 5-triphosphate + Glycine + 5-phospho-beta-D-ribosylaminium => Adenosine 5-diphosphate + Orthophosphate + H+, proton + 5-phosphoribosylglycineamide  (chloroplast)
   Genes: ATTul_0_1G18680

9. 2-Formamido-5-phospo-ribosyl acetamide cyclo-ligase (FPAL_h), EC 6.3.3.1
   Adenosine 5-triphosphate + 5-phosphoribosyl-N-formyl glycineamidine => Adenosine 5-diphosphate + Orthophosphate + H+, proton + 5-Aminoimidazole ribonucleotide  (chloroplast)
   Genes: ATTul_0_3G49980